Serinicoccus-marinus (paromita98/RECONSTRUCTION-OF-GENOME-SCALE-METABOLIC-MODEL): sucrose degradation IV (sucrose phosphorylase)
Organism: Serinicoccus marinus
9 reactions and 2 genes.

- Glucose-1-phosphate <-> D-glucose-6-phosphate in the cytosol. alpha-D-Glucose 1-phosphate 1,6-phosphomutase (EC 5.4.2.2, 2.7.5.1), encoded by NZ_CP043808_1_2279645_2281066 or NZ_CP043808_1_888447_889832.
- D-glucose-6-phosphate <-> D-fructose-6-phosphate in the cytosol. D-glucose-6-phosphate aldose-ketose-isomerase (EC 5.3.1.9), no gene assigned.
- beta-D-Glucose 6-phosphate <-> D-fructose-6-phosphate in the cytosol. beta-D-Glucose 6-phosphate ketol-isomerase (EC 5.3.1.9), no gene assigned.
- D-glucose-6-phosphate <-> beta-D-Glucose 6-phosphate in the cytosol. alpha-D-Glucose 6-phosphate ketol-isomerase (EC 5.3.1.9), no gene assigned.
- Glucose-1-phosphate <-> beta-D-Glucose 6-phosphate in the cytosol. alpha-D-glucose 1,6-phosphomutase (EC 5.4.2.2, 2.7.5.1), encoded by NZ_CP043808_1_2279645_2281066 or NZ_CP043808_1_888447_889832.
- Ribose 1-phosphate <-> ribose-5-phosphate in the cytosol. D-Ribose 1,5-phosphomutase (EC 5.4.2.2, 2.7.5.1), encoded by NZ_CP043808_1_2279645_2281066 or NZ_CP043808_1_888447_889832.
- alpha-D-Hexose 1-phosphate <-> alpha-D-Hexose 6-phosphate in the cytosol. alpha-D-Hexose 1-phosphate 1,6-phosphomutase (EC 5.4.2.2, 2.7.5.1), encoded by NZ_CP043808_1_2279645_2281066 or NZ_CP043808_1_888447_889832.
- Ribose 1-phosphate <-> alpha-D-Ribose 5-phosphate in the cytosol. D-Ribose 1,5-phosphomutase (EC 5.4.2.2, 2.7.5.1), encoded by NZ_CP043808_1_2279645_2281066 or NZ_CP043808_1_888447_889832.
- 6-O-phosphonato-alpha-D-glucopyranose <-> 6-O-phosphonato-beta-D-fructofuranose in the cytosol. alpha-D-Glucose 6-phosphate ketol-isomerase (EC 5.3.1.9), no gene assigned.

Genes: NZ_CP043808_1_2279645_2281066, NZ_CP043808_1_888447_889832